Model Exported from COBRA Toolbox (pkocabas80/iPichia2): Cysteine metabolism
Organism: Komagataella phaffii GS115
9 reactions and 5 genes.

reaction | equation | compartment | EC | gene rule | PMID
CYSSm: cysteine synthase | o-acetyl-l-serine + hydrogen sulfide => h+ + acetate + l-cysteine | mitochondrion | - | PAS_chr2-1_0862 or PAS_chr1-3_0273 | -
CYSTH2SS: L-serine hydro-lyase (adding hydrogen sulfide, L-cysteine-forming) | l-serine + hydrogen sulfide => H2O + l-cysteine | cytosol | - | - | -
CYSO: cysteine oxidase | oxygen + l-cysteine => h+ + 3-sulfino-l-alanine | cytosol | 1.13.11.20 | PAS_chr2-2_0322 | -
3SALATAi: 3-sulfino-alanine transaminase (irreversible) | 2-oxoglutarate + 3-sulfino-l-alanine => l-glutamate + 3-sulfinylpyruvate | cytosol | 2.6.1.1 | - | -
3SPYRSP: 3-sulfinopyruvate hydrolase (spotaneous reaction) | H2O + 3-sulfinylpyruvate => h+ + pyruvate + sulfite | cytosol | 3.13.1 | - | -
DKMPPDa: 5-(methylthio)-2,3-dioxopentyl-phosphate phosphohydrolase (isomerizing) | H2O + 2,3-diketo-5-methylthio-1-phosphopentane => h+ + phosphate + 1,2-dihydroxy-5-(methylthio)pent-1-en-3-one | cytosol | - | PAS_chr2-2_0446 | -
DKMPPDb: 1,2-dihydroxy-5-(methylthio)pent-1-en-3-one:oxygen oxidoreductase | oxygen + 1,2-dihydroxy-5-(methylthio)pent-1-en-3-one => h+ + formate + 2-keto-4-methylthiobutyrate | cytosol | - | PAS_chr2-1_0422 | -
SLD: 3-sulfolactate:NAD+ oxidoreductase | h+ + NADH + 3-sulfopyruvate <=> nad+ + 3-sulfolactate | cytosol | - | - | -
SERAT: serine O-acetyltransferase | l-serine + acetyl-coa => CoA + o-acetyl-l-serine | cytosol | 2.3.1.30 | - | -